Pathway: Metabolic pathways - Ostrea edulis (European flat oyster) (part 3 of 11)
KEGG pathway oed01100
Organism: Ostrea edulis (European flat oyster) (Eukaryotes > Animals > other Protostomes > Mollusks)
Genes are placed on KEGG's reference pathway by orthology. The organism may not use every step.

## Ubiquinone biosynthesis, eukaryotes, 4-hydroxybenzoate + polyprenyl-PP => ubiquinone (module M00128, complete in this genome)
6) 2-Methoxy-6-all-trans-polyprenyl-1,4-benzoquinol <=> 5-Methoxy-2-methyl-3-(all-trans-polyprenyl)benzene-1,4-diol. S-Adenosyl-L-methionine + 2-Methoxy-6-all-trans-polyprenyl-1,4-benzoquinol <=> S-Adenosyl-L-homocysteine + 5-Methoxy-2-methyl-3-(all-trans-polyprenyl)benzene-1,4-diol (R09737, EC 2.1.1.201). Catalysed by 2-methoxy-6-polyprenyl-1,4-benzoquinol methylase: 125649553.
7) 5-Methoxy-2-methyl-3-(all-trans-polyprenyl)benzene-1,4-diol => 2-Polyprenyl-3-methyl-6-methoxy-1,4-benzoquinone. Reaction R13456. No gene is listed for this step.
8) 2-Polyprenyl-3-methyl-6-methoxy-1,4-benzoquinone <=> 2-Polyprenyl-3-methyl-5-hydroxy-6-methoxy-1,4-benzoquinone. 2-Polyprenyl-3-methyl-6-methoxy-1,4-benzoquinone + NADH + Oxygen <=> 2-Polyprenyl-3-methyl-5-hydroxy-6-methoxy-1,4-benzoquinone + NAD+ + H2O (R13408, EC 1.14.13.253). Catalysed by 3-demethoxyubiquinone 3-hydroxylase (NADH): 125668131.
9) 2-Polyprenyl-3-methyl-5-hydroxy-6-methoxy-1,4-benzoquinone <=> Ubiquinone. 2-Polyprenyl-3-methyl-5-hydroxy-6-methoxy-1,4-benzoquinone + S-Adenosyl-L-methionine <=> Ubiquinone + S-Adenosyl-L-homocysteine (R08781, EC 2.1.1.64). Catalysed by polyprenyldihydroxybenzoate methyltransferase / 3-demethylubiquinol 3-O-methyltransferase: 125674890, 125675867.

## Tryptophan metabolism, tryptophan => kynurenine => 2-aminomuconate (module M00038, complete in this genome)
1) L-Tryptophan <=> L-Formylkynurenine. Reaction R00678 (125678413, 125678958, 125670615, 125670616), as in step 1 of module M00912.
2) L-Formylkynurenine <=> L-Kynurenine. Reaction R01959 (125673089), as in step 2 of module M00912.
3) L-Kynurenine <=> 3-Hydroxy-L-kynurenine. Reaction R01960 (125650874), as in step 3 of module M00912.
4) 3-Hydroxy-L-kynurenine <=> 3-Hydroxyanthranilate. Reaction R02668 (125645620), as in step 4 of module M00912.
5) 3-Hydroxyanthranilate <=> 2-Amino-3-carboxymuconate semialdehyde. Reaction R02665 (125650906), as in step 5 of module M00912.
6) 2-Amino-3-carboxymuconate semialdehyde <=> 2-Aminomuconate semialdehyde. 2-Amino-3-carboxymuconate semialdehyde <=> 2-Aminomuconate semialdehyde + CO2 (R04323, EC 4.1.1.45). Catalysed by aminocarboxymuconate-semialdehyde decarboxylase: 125666047.
7) 2-Aminomuconate semialdehyde <=> 2-Aminomuconate. 2-Aminomuconate semialdehyde + NAD+ + H2O <=> 2-Aminomuconate + H+ + NADH (R03889, EC 1.2.1.32). Catalysed by aminomuconate-semialdehyde dehydrogenase: 125646201.

## Purine degradation, xanthine => urea (module M00546, complete in this genome)
1) Xanthine <=> Urate. Reaction R02103 (125646862, 125647315, 125649129, 125655837), as in step 7 of module M00958. Alternatively: Reaction R02107 (125646862, 125647315, 125649129, 125655837), as in step 7 of module M00958.
2) Urate <=> 5-Hydroxyisourate. Urate + Oxygen + H2O <=> 5-Hydroxyisourate + Hydrogen peroxide (R02106, EC 1.7.3.3). Catalysed by urate oxidase: 125678258.
3) 5-Hydroxyisourate <=> 5-Hydroxy-2-oxo-4-ureido-2,5-dihydro-1H-imidazole-5-carboxylate. 5-Hydroxyisourate + H2O <=> 5-Hydroxy-2-oxo-4-ureido-2,5-dihydro-1H-imidazole-5-carboxylate (R06601, EC 3.5.2.17). Catalysed by 5-hydroxyisourate hydrolase: 125679478.
4) 5-Hydroxy-2-oxo-4-ureido-2,5-dihydro-1H-imidazole-5-carboxylate <=> (S)-Allantoin. 5-Hydroxy-2-oxo-4-ureido-2,5-dihydro-1H-imidazole-5-carboxylate <=> (S)-Allantoin + CO2 (R06604, EC 4.1.1.97). Catalysed by 2-oxo-4-hydroxy-4-carboxy-5-ureidoimidazoline decarboxylase: 125650148.
5) (S)-Allantoin <=> Allantoate. (S)-Allantoin + H2O <=> Allantoate (R02425, EC 3.5.2.5). Catalysed by allantoinase: 125678767.
6) Allantoate <=> Urea. Allantoate + H2O <=> (S)-Ureidoglycolate + Urea (R02422, EC 3.5.3.4). Catalysed by allantoicase: 125659208.

## Pyrimidine degradation, uracil => beta-alanine, thymine => 3-aminoisobutanoate (module M00046, complete in this genome)
1) Uracil <=> 5,6-Dihydrouracil. 5,6-Dihydrouracil + NADP+ <=> Uracil + NADPH + H+ (R00978, EC 1.3.1.2). Catalysed by dihydropyrimidine dehydrogenase (NADP+): 125669990.
2) 5,6-Dihydrouracil <=> 3-Ureidopropionate. 5,6-Dihydrouracil + H2O <=> 3-Ureidopropionate (R02269, EC 3.5.2.2). Catalysed by dihydropyrimidinase: 125683643.
3) 3-Ureidopropionate <=> beta-Alanine. 3-Ureidopropionate + H2O <=> beta-Alanine + CO2 + Ammonia (R00905, EC 3.5.1.6). Catalysed by beta-ureidopropionase: 125659674.
4) New starting compound: Thymine <=> (R)-5,6-Dihydrothymine. (R)-5,6-Dihydrothymine + NADP+ <=> Thymine + NADPH + H+ (R01415, EC 1.3.1.2). Catalysed by dihydropyrimidine dehydrogenase (NADP+): 125669990.
5) (R)-5,6-Dihydrothymine <=> (R)-3-Ureidoisobutyrate. (R)-5,6-Dihydrothymine + H2O <=> (R)-3-Ureidoisobutyrate (R03055, EC 3.5.2.2). Catalysed by dihydropyrimidinase: 125683643.
6) (R)-3-Ureidoisobutyrate <=> (R)-3-Amino-2-methylpropanoate. (R)-3-Ureidoisobutyrate + H2O <=> (R)-3-Amino-2-methylpropanoate + CO2 + Ammonia (R04666, EC 3.5.1.6). Catalysed by beta-ureidopropionase: 125659674.

## Pyrimidine deoxyribonucleotide biosynthesis, UDP => dTTP (module M00938, complete in this genome)
1) UDP <=> dUDP. Reaction R02018 (125681065, 125668590), as in step 7 of module M00053.
2) dUDP <=> dUTP. Reaction R02331 (125650558, 125681328, 130050353, 125674409), as in step 8 of module M00053.
3) dUTP <=> dUMP. dUTP + H2O <=> dUMP + Diphosphate (R02100, EC 3.6.1.23). Catalysed by dUTP diphosphatase: 125654788.
4) dUMP <=> dTMP. dUMP + 5,10-Methylenetetrahydrofolate <=> Dihydrofolate + dTMP (R02101, EC 2.1.1.45). Catalysed by thymidylate synthase: 125674030.
5) dTMP <=> dTDP. ATP + dTMP <=> ADP + dTDP (R02094, EC 2.7.4.9). Catalysed by dTMP kinase: 125667684.
6) dTDP <=> dTTP. ATP + dTDP <=> ADP + dTTP (R02093, EC 2.7.4.6). Catalysed by nucleoside-diphosphate kinase: 125650558, 125681328, 130050353; adenylate/nucleoside-diphosphate kinase: 125674409.

## Pyrimidine ribonucleotide biosynthesis, UMP => UDP/UTP,CDP/CTP (module M00052, complete in this genome)
1) UMP <=> UDP. ATP + UMP <=> ADP + UDP (R00158, EC 2.7.4.14). Catalysed by UMP-CMP kinase: 125670834; UMP-CMP kinase 2, mitochondrial: 125666834.
2) UDP <=> UTP. ATP + UDP <=> ADP + UTP (R00156, EC 2.7.4.6). Catalysed by nucleoside-diphosphate kinase: 125650558, 125681328, 130050353; adenylate/nucleoside-diphosphate kinase: 125674409.
3) UTP <=> CTP. ATP + UTP + Ammonia <=> ADP + Orthophosphate + CTP (R00571, EC 6.3.4.2). Catalysed by CTP synthase: 125674851. Alternatively: ATP + UTP + L-Glutamine + H2O <=> ADP + Orthophosphate + CTP + L-Glutamate (R00573, EC 6.3.4.2). Catalysed by CTP synthase: 125674851.
4) CTP <=> CDP. ATP + CDP <=> ADP + CTP (R00570, EC 2.7.4.6). Catalysed by nucleoside-diphosphate kinase: 125650558, 125681328, 130050353; adenylate/nucleoside-diphosphate kinase: 125674409.

## C1-unit interconversion, eukaryotes (module M00141, complete in this genome)
1) Tetrahydrofolate <=> 5,10-Methylenetetrahydrofolate. 5,10-Methylenetetrahydrofolate + Glycine + H2O <=> Tetrahydrofolate + L-Serine (R00945, EC 2.1.2.1). Catalysed by glycine hydroxymethyltransferase: 125646235, 125669693.
2) 5,10-Methylenetetrahydrofolate <=> 5,10-Methenyltetrahydrofolate. 5,10-Methylenetetrahydrofolate + NADP+ <=> 5,10-Methenyltetrahydrofolate + NADPH (R01220, EC 1.5.1.5). Catalysed by methylenetetrahydrofolate dehydrogenase (NADP+) / methenyltetrahydrofolate cyclohydrolase / formyltetrahydrofolate synthetase: 125649256. Alternatively: 5,10-Methylenetetrahydrofolate + NAD+ <=> 5,10-Methenyltetrahydrofolate + NADH (R01218, EC 1.5.1.15). Catalysed by methylenetetrahydrofolate dehydrogenase(NAD+) / 5,10-methenyltetrahydrofolate cyclohydrolase: 125670029.
3) 5,10-Methenyltetrahydrofolate <=> 10-Formyltetrahydrofolate. 5,10-Methenyltetrahydrofolate + H2O <=> 10-Formyltetrahydrofolate + H+ (R01655, EC 3.5.4.9). Catalysed by methylenetetrahydrofolate dehydrogenase (NADP+) / methenyltetrahydrofolate cyclohydrolase / formyltetrahydrofolate synthetase: 125649256; methylenetetrahydrofolate dehydrogenase(NAD+) / 5,10-methenyltetrahydrofolate cyclohydrolase: 125670029.
4) 10-Formyltetrahydrofolate <=> Tetrahydrofolate. Tetrahydrofolate + Formate + ATP <=> ADP + Orthophosphate + 10-Formyltetrahydrofolate (R00943, EC 6.3.4.3). Catalysed by methylenetetrahydrofolate dehydrogenase (NADP+) / methenyltetrahydrofolate cyclohydrolase / formyltetrahydrofolate synthetase: 125649256.

## Coenzyme A biosynthesis, pantothenate => CoA (module M00120, complete in this genome)
1) Pantothenate <=> D-4'-Phosphopantothenate. ATP + Pantothenate <=> ADP + D-4'-Phosphopantothenate (R03018, EC 2.7.1.33). Catalysed by type II pantothenate kinase: 125658180.
2) D-4'-Phosphopantothenate <=> (R)-4'-Phosphopantothenoyl-L-cysteine. ATP + D-4'-Phosphopantothenate + L-Cysteine <=> AMP + Diphosphate + (R)-4'-Phosphopantothenoyl-L-cysteine (R04230, EC 6.3.2.51). Catalysed by phosphopantothenate---cysteine ligase (ATP): 125645750.
3) (R)-4'-Phosphopantothenoyl-L-cysteine <=> Pantetheine 4'-phosphate. (R)-4'-Phosphopantothenoyl-L-cysteine <=> Pantetheine 4'-phosphate + CO2 (R03269, EC 4.1.1.36). Catalysed by phosphopantothenoylcysteine decarboxylase: 125679244.
4) Pantetheine 4'-phosphate <=> Dephospho-CoA. ATP + Pantetheine 4'-phosphate <=> Diphosphate + Dephospho-CoA (R03035, EC 2.7.7.3). Catalysed by phosphopantetheine adenylyltransferase / dephospho-CoA kinase: 125665542.
5) Dephospho-CoA <=> CoA. ATP + Dephospho-CoA <=> ADP + CoA (R00130, EC 2.7.1.24). Catalysed by phosphopantetheine adenylyltransferase / dephospho-CoA kinase: 125665542.

## Sphingosine biosynthesis (module M00099, complete in this genome)
1) Palmitoyl-CoA <=> 3-Dehydrosphinganine. Palmitoyl-CoA + L-Serine <=> 3-Dehydrosphinganine + CoA + CO2 (R01281, EC 2.3.1.50). Catalysed by serine palmitoyltransferase: 125649774, 125649775, 125670491, 125674079.
2) 3-Dehydrosphinganine <=> Sphinganine. Sphinganine + NADP+ <=> 3-Dehydrosphinganine + NADPH + H+ (R02978, EC 1.1.1.102). Catalysed by 3-dehydrosphinganine reductase: 125667223.
3) Sphinganine <=> Dihydroceramide. Acyl-CoA + Sphinganine <=> CoA + Dihydroceramide (R06517, EC 2.3.1.291). Catalysed by sphingoid base N-palmitoyltransferase: 125665629, 125667499.
4) Dihydroceramide <=> N-Acylsphingosine. Dihydroceramide + 2 Ferrocytochrome b5 + Oxygen + 2 H+ <=> N-Acylsphingosine + 2 Ferricytochrome b5 + 2 H2O (R06519, EC 1.14.19.17). Catalysed by sphingolipid 4-desaturase/C4-monooxygenase: 125648864, 125660021.
5) N-Acylsphingosine <=> Sphingosine. N-Acylsphingosine + H2O <=> Fatty acid + Sphingosine (R01494, EC 3.5.1.23). Catalysed by neutral ceramidase: 125669629.

## N-glycan precursor trimming (module M00073, complete in this genome)
1) (Glc)3 (GlcNAc)2 (Man)9 (Asn)1 <=> (Glc)2 (GlcNAc)2 (Man)9 (Asn)1. H2O + G00009 <=> beta-D-Glucose + G00171 (R05979, EC 3.2.1.106). Catalysed by mannosyl-oligosaccharide glucosidase: 125657813, 125659439.
2) (Glc)2 (GlcNAc)2 (Man)9 (Asn)1 <=> (Glc)1 (GlcNAc)2 (Man)9 (Asn)1. H2O + G00171 <=> D-Glucose + G00010 (R05980, EC 3.2.1.207). Catalysed by mannosyl-oligosaccharide alpha-1,3-glucosidase: 125650094.
3) (Glc)1 (GlcNAc)2 (Man)9 (Asn)1 <=> (GlcNAc)2 (Man)9 (Asn)1. H2O + G00010 <=> D-Glucose + G00011 (R05981, EC 3.2.1.207). Catalysed by mannosyl-oligosaccharide alpha-1,3-glucosidase: 125650094.
4) (GlcNAc)2 (Man)9 (Asn)1 <=> (GlcNAc)2 (Man)8 (Asn)1. H2O + G00011 <=> D-Mannose + G10694 (R06722, EC 3.2.1.209). Catalysed by endoplasmic reticulum Man9GlcNAc2 1,2-alpha-mannosidase: 125678329.
5) (GlcNAc)2 (Man)8 (Asn)1 <=> (GlcNAc)2 (Man)5 (Asn)1. G10694 + 3 H2O <=> G00012 + 3 D-Mannose (R12479, EC 3.2.1.113). Catalysed by mannosyl-oligosaccharide alpha-1,2-mannosidase: 125673750.

## Keratan sulfate degradation (module M00079, complete in this genome)
1) Keratan sulfate <=> (Gal)2 (GlcNAc)2 (S)3. Reaction R07805. No gene is listed for this step.
2) (Gal)2 (GlcNAc)2 (S)3 <=> (Gal)2 (GlcNAc)2 (S)2. G01945 + H2O <=> G01977 + Sulfate (R07806, EC 3.1.6.4). Catalysed by N-acetylgalactosamine-6-sulfatase: 125651774.
3) (Gal)2 (GlcNAc)2 (S)2 <=> (Gal)1 (GlcNAc)2 (S)2. G01977 + H2O <=> G13073 + D-Galactose (R07807, EC 3.2.1.23). Catalysed by beta-galactosidase: 125665843.
4) (Gal)1 (GlcNAc)2 (S)2 <=> (Gal)1 (GlcNAc)2 (S)1. G13073 + H2O <=> G13074 + Sulfate (R07808, EC 3.1.6.14). Catalysed by N-acetylglucosamine-6-sulfatase: 125683773.
5) (Gal)1 (GlcNAc)2 (S)1 <=> (Gal)1 (GlcNAc)1 (S)1. G13074 + H2O <=> G01391 + N-Acetyl-D-glucosamine (R07809, EC 3.2.1.52). Catalysed by hexosaminidase: 125650174, 125663604, 125663934, 125681721.
- Alternative to steps 4-5: (Gal)1 (GlcNAc)2 (S)2 <=> (Gal)1 (GlcNAc)1 (S)1. G13073 + H2O <=> G01391 + N-Acetyl-D-glucosamine 6-sulfate (R07810, EC 3.2.1.52). Catalysed by hexosaminidase: 125650174, 125663604, 125663934, 125681721.

## Guanine ribonucleotide degradation, GMP => Urate (module M00959, complete in this genome)
1) GMP <=> Guanosine. GMP + H2O <=> Guanosine + Orthophosphate (R01227, EC 3.1.3.5). Catalysed by 5'-nucleotidase: 125650963, 125658103, 125660384, 125671996; 5'-nucleotidase: 125673659, 125673816, 125675588.
2) Guanosine <=> Guanine. Guanosine + Orthophosphate <=> Guanine + alpha-D-Ribose 1-phosphate (R02147, EC 2.4.2.1). Catalysed by purine-nucleoside phosphorylase: 125670754; purine-nucleoside/S-methyl-5'-thioadenosine phosphorylase / adenosine deaminase: 125649739.
3) Guanine <=> Xanthine. Guanine + H2O <=> Xanthine + Ammonia (R01676, EC 3.5.4.3). Catalysed by guanine deaminase: 125646839.
4) Xanthine <=> Urate. Reaction R02103 (125646862, 125647315, 125649129, 125655837), as in step 7 of module M00958. Alternatively: Reaction R02107 (125646862, 125647315, 125649129, 125655837), as in step 7 of module M00958.

## Methionine degradation (module M00035, complete in this genome)
1) L-Methionine <=> S-Adenosyl-L-methionine. Reaction R00177 (125669268, 125681367, 130046411), as in step 1 of module M00034.
2) S-Adenosyl-L-methionine <=> S-Adenosyl-L-homocysteine. S-Adenosyl-L-methionine + DNA cytosine <=> S-Adenosyl-L-homocysteine + 5-Methylcytosine in DNA (R04858, EC 2.1.1.37). Catalysed by DNA (cytosine-5)-methyltransferase 1: 125682211; DNA (cytosine-5)-methyltransferase 3: 125670395.
3) S-Adenosyl-L-homocysteine <=> L-Homocysteine. S-Adenosyl-L-homocysteine + H2O <=> Adenosine + L-Homocysteine (R00192, EC 3.13.2.1). Catalysed by adenosylhomocysteinase: 125653900, 125673545, 125673554.
4) L-Serine + L-Homocysteine <=> L-Cystathionine. L-Serine + L-Homocysteine <=> L-Cystathionine + H2O (R01290, EC 4.2.1.22). Catalysed by cystathionine beta-synthase: 125681670.

## Adenine ribonucleotide biosynthesis, IMP => ADP,ATP (module M00049, complete in this genome)
1) IMP <=> N6-(1,2-Dicarboxyethyl)-AMP. GTP + IMP + L-Aspartate <=> GDP + Orthophosphate + N6-(1,2-Dicarboxyethyl)-AMP (R01135, EC 6.3.4.4). Catalysed by adenylosuccinate synthase: 125652700.
2) N6-(1,2-Dicarboxyethyl)-AMP <=> AMP. N6-(1,2-Dicarboxyethyl)-AMP <=> Fumarate + AMP (R01083, EC 4.3.2.2). Catalysed by adenylosuccinate lyase: 125665810.
3) AMP => ADP. ATP + AMP <=> 2 ADP (R00127, EC 2.7.4.3). Catalysed by adenylate kinase: 125645680, 125649024, 125679674; adenylate kinase: 125649104; adenylate/nucleoside-diphosphate kinase: 125674409. Alternatively: Nucleoside triphosphate + AMP <=> NDP + ADP (R00333, EC 2.7.4.10). Catalysed by nucleoside-triphosphate--adenylate kinase: 125671488.
4) ADP <=> ATP. ATP + NDP <=> ADP + Nucleoside triphosphate (R00331, EC 2.7.4.6). Catalysed by nucleoside-diphosphate kinase: 125650558, 125681328, 130050353; adenylate/nucleoside-diphosphate kinase: 125674409.

## Inositol phosphate metabolism, PI=> PIP2 => Ins(1,4,5)P3 => Ins(1,3,4,5)P4 (module M00130, complete in this genome)
1) 1-Phosphatidyl-D-myo-inositol <=> 1-Phosphatidyl-1D-myo-inositol 4-phosphate. ATP + 1-Phosphatidyl-D-myo-inositol <=> ADP + 1-Phosphatidyl-1D-myo-inositol 4-phosphate (R03361, EC 2.7.1.67). Catalysed by phosphatidylinositol 4-kinase A: 125672585; phosphatidylinositol 4-kinase type 2: 125657549; phosphatidylinositol 4-kinase B: 125647938.
2) 1-Phosphatidyl-1D-myo-inositol 4-phosphate <=> 1-Phosphatidyl-D-myo-inositol 4,5-bisphosphate. ATP + 1-Phosphatidyl-1D-myo-inositol 4-phosphate <=> ADP + 1-Phosphatidyl-D-myo-inositol 4,5-bisphosphate (R03469, EC 2.7.1.68). Catalysed by 1-phosphatidylinositol-4-phosphate 5-kinase: 125661594; phosphatidylinositol-4-phosphate 5-kinase-like protein 1: 125681828.
3) 1-Phosphatidyl-D-myo-inositol 4,5-bisphosphate <=> D-myo-Inositol 1,4,5-trisphosphate. 1-Phosphatidyl-D-myo-inositol 4,5-bisphosphate + H2O <=> D-myo-Inositol 1,4,5-trisphosphate + 1,2-Diacyl-sn-glycerol (R03435, EC 3.1.4.11). Catalysed by phosphatidylinositol phospholipase C, gamma-1: 125648918; phosphatidylinositol phospholipase C, delta: 125645955; phosphatidylinositol phospholipase C, beta: 125652308, 125652508; phosphatidylinositol phospholipase C, epsilon: 125660373.
4) D-myo-Inositol 1,4,5-trisphosphate <=> 1D-myo-Inositol 1,3,4,5-tetrakisphosphate. ATP + D-myo-Inositol 1,4,5-trisphosphate <=> ADP + 1D-myo-Inositol 1,3,4,5-tetrakisphosphate (R03433, EC 2.7.1.127). Catalysed by 1D-myo-inositol-triphosphate 3-kinase: 125649140, 125682586.

## Inositol phosphate metabolism, Ins(1,3,4,5)P4 => Ins(1,3,4)P3 => myo-inositol (module M00131, complete in this genome)
1) 1D-myo-Inositol 1,3,4,5-tetrakisphosphate <=> 1D-myo-Inositol 1,3,4-trisphosphate. 1D-myo-Inositol 1,3,4,5-tetrakisphosphate + H2O <=> 1D-myo-Inositol 1,3,4-trisphosphate + Orthophosphate (R03430, EC 3.1.3.56). Catalysed by inositol polyphosphate 5-phosphatase INPP5A: 125658156; inositol polyphosphate 5-phosphatase INPP5J/K: 125663582.
2) 1D-myo-Inositol 1,3,4-trisphosphate <=> D-myo-Inositol 3,4-bisphosphate. 1D-myo-Inositol 1,3,4-trisphosphate + H2O <=> D-myo-Inositol 3,4-bisphosphate + Orthophosphate (R03427, EC 3.1.3.57). Catalysed by inositol polyphosphate 1-phosphatase: 125665901.
3) D-myo-Inositol 3,4-bisphosphate <=> 1D-myo-Inositol 3-phosphate. D-myo-Inositol 3,4-bisphosphate + H2O <=> 1D-myo-Inositol 3-phosphate + Orthophosphate (R04372, EC 3.1.3.66). Catalysed by inositol polyphosphate-4-phosphatase: 125678244.
4) 1D-myo-Inositol 3-phosphate <=> myo-Inositol. 1D-myo-Inositol 3-phosphate + H2O <=> myo-Inositol + Orthophosphate (R01187, EC 3.1.3.25). Catalysed by myo-inositol-1(or 4)-monophosphatase: 125660412.

## Histidine degradation, histidine => N-formiminoglutamate => glutamate (module M00045, complete in this genome)
1) L-Histidine <=> Urocanate. L-Histidine <=> Urocanate + Ammonia (R01168, EC 4.3.1.3). Catalysed by histidine ammonia-lyase: 125655840.
2) Urocanate <=> 4-Imidazolone-5-propanoate. 4-Imidazolone-5-propanoate <=> Urocanate + H2O (R02914, EC 4.2.1.49). Catalysed by urocanate hydratase: 125653228.
3) 4-Imidazolone-5-propanoate <=> N-Formimino-L-glutamate. 4-Imidazolone-5-propanoate + H2O <=> N-Formimino-L-glutamate (R02288, EC 3.5.2.7). Catalysed by imidazolonepropionase: 125654992.
4) N-Formimino-L-glutamate <=> N-Formyl-L-glutamate. Reaction R02286. No gene is listed for this step.
5) N-Formyl-L-glutamate <=> L-Glutamate. Reaction R00525. No gene is listed for this step.
- Alternative to steps 4-5: N-Formimino-L-glutamate <=> L-Glutamate. 5-Formiminotetrahydrofolate + L-Glutamate <=> Tetrahydrofolate + N-Formimino-L-glutamate (R02287, EC 2.1.2.5). Catalysed by glutamate formiminotransferase / formiminotetrahydrofolate cyclodeaminase: 125665576, 130050680.

## Galactose degradation, Leloir pathway, galactose => alpha-D-glucose-1P (module M00632, complete in this genome)
1) D-Galactose <=> alpha-D-Galactose (R10619, EC 5.1.3.3). Catalysed by aldose 1-epimerase: 125649728, 125650406, 125652559, 125652631, 125658994, 125663553, 125663573, 125663575.
2) alpha-D-Galactose <=> alpha-D-Galactose 1-phosphate. ATP + alpha-D-Galactose <=> ADP + alpha-D-Galactose 1-phosphate (R01092, EC 2.7.1.6). Catalysed by galactokinase: 125668104.
3) alpha-D-Galactose 1-phosphate + UDP-glucose <=> UDP-alpha-D-galactose + D-Glucose 1-phosphate. UDP-glucose + alpha-D-Galactose 1-phosphate <=> D-Glucose 1-phosphate + UDP-alpha-D-galactose (R00955, EC 2.7.7.12). Catalysed by UDPglucose--hexose-1-phosphate uridylyltransferase: 125650202.
4) UDP-alpha-D-galactose <=> UDP-glucose. UDP-glucose <=> UDP-alpha-D-galactose (R00291, EC 5.1.3.2). Catalysed by UDP-glucose 4-epimerase: 125669497.

## Dermatan sulfate degradation (module M00076, complete in this genome)
1) Dermatan sulfate <=> (GalNAc)2 (GlcA)1 (LIdoA)1 (S)3. Reaction R07820. No gene is listed for this step.
2) (GalNAc)2 (GlcA)1 (LIdoA)1 (S)3 <=> (GalNAc)2 (GlcA)1 (LIdoA)1 (S)2. G13041 + H2O <=> G13042 + Sulfate (R07821, EC 3.1.6.13). Catalysed by iduronate 2-sulfatase: 125678092.
3) (GalNAc)2 (GlcA)1 (LIdoA)1 (S)2 <=> (GalNAc)2 (GlcA)1 (S)2. G13042 + H2O <=> G12336 + L-Iduronic acid (R07822, EC 3.2.1.76). Catalysed by L-iduronidase: 125673710.
4) (GalNAc)2 (GlcA)1 (S)2 <=> (GalNAc)2 (GlcA)1 (S)1. G12336 + H2O <=> G13043 + Sulfate (R07823, EC 3.1.6.12). Catalysed by arylsulfatase B: 125646982, 125662714, 125665257, 125665261, 125680387, 125680388, 125680389, 130046280.
5) (GalNAc)2 (GlcA)1 (S)1 <=> DWA-2. G13043 + H2O <=> DWA-2 + N-Acetylgalactosamine (R07824, EC 3.2.1.35). Catalysed by hyaluronoglucosaminidase: 125674973.

## Fatty acid biosynthesis, initiation (module M00082, complete in this genome)
1) Acetyl-CoA <=> Malonyl-CoA. ATP + Acetyl-CoA + HCO3- <=> ADP + Orthophosphate + Malonyl-CoA (R00742, EC 6.4.1.2). Catalysed by acetyl-CoA carboxylase / biotin carboxylase 1: 125674126.
2) Malonyl-CoA <=> Malonyl-[acyl-carrier protein]. Malonyl-CoA + Acyl-carrier protein <=> CoA + Malonyl-[acyl-carrier protein] (R01626, EC 2.3.1.39, 2.3.1.85). Catalysed by [acyl-carrier-protein] S-malonyltransferase: 125652152; fatty acid synthase, animal type: 125668843, 125671711, 130053943.
3) From the substrate of step 1: Acetyl-CoA <=> Acetyl-[acyl-carrier protein]. Acetyl-CoA + Acyl-carrier protein <=> CoA + Acetyl-[acyl-carrier protein] (R01624, EC 2.3.1.85). Catalysed by fatty acid synthase, animal type: 125668843, 125671711, 130053943.
4) Acetyl-[acyl-carrier protein] + Malonyl-[acyl-carrier protein] <=> Acetoacetyl-[acp]. Reaction R04355 (125668843, 125671711, 130053943, 125670141), as in step 1 of module M00083.

## Triacylglycerol biosynthesis (module M00089, complete in this genome)
1) sn-Glycerol 3-phosphate <=> 1-Acyl-sn-glycerol 3-phosphate. sn-Glycerol 3-phosphate + Acyl-CoA <=> 1-Acyl-sn-glycerol 3-phosphate + CoA (R00851, EC 2.3.1.15). Catalysed by glycerol-3-phosphate O-acyltransferase 1/2: 125660443; glycerol-3-phosphate O-acyltransferase 3/4: 125658331.
2) 1-Acyl-sn-glycerol 3-phosphate <=> Phosphatidate. Phosphatidate + CoA <=> 1-Acyl-sn-glycerol 3-phosphate + Acyl-CoA (R02241, EC 2.3.1.51). Catalysed by lysophosphatidate acyltransferase: 125679447, 125680544; lysocardiolipin and lysophospholipid acyltransferase: 125649031; lysophospholipid acyltransferase 1/2: 125683343; lysophosphatidic acid acyltransferase / lysophosphatidylinositol acyltransferase: 125674121; lysophosphatidiate acyltransferase: 125671118.
3) Phosphatidate <=> 1,2-Diacyl-sn-glycerol. Phosphatidate + H2O <=> 1,2-Diacyl-sn-glycerol + Orthophosphate (R02239, EC 3.1.3.4). Catalysed by phospholipid phosphatase: 125670969, 125683723, 130054728; phosphatidate phosphatase LPIN: 125645916.
4) 1,2-Diacyl-sn-glycerol <=> Triacylglycerol. Triacylglycerol + CoA <=> 1,2-Diacyl-sn-glycerol + Acyl-CoA (R02251, EC 2.3.1.20). Catalysed by diacylglycerol O-acyltransferase 1: 125652879.

## UDP-GlcNAc biosynthesis, eukaryotes, Fru-6P => UDP-GlcNAc (module M00892, complete in this genome)
1) D-Fructose 6-phosphate <=> D-Glucosamine 6-phosphate. L-Glutamine + D-Fructose 6-phosphate <=> L-Glutamate + D-Glucosamine 6-phosphate (R00768, EC 2.6.1.16). Catalysed by glutamine---fructose-6-phosphate transaminase (isomerizing): 125668355.
2) D-Glucosamine 6-phosphate <=> N-Acetyl-D-glucosamine 6-phosphate. Acetyl-CoA + D-Glucosamine 6-phosphate <=> CoA + N-Acetyl-D-glucosamine 6-phosphate (R02058, EC 2.3.1.4). Catalysed by glucosamine-phosphate N-acetyltransferase: 125648092, 125648224, 125648868.
3) N-Acetyl-D-glucosamine 6-phosphate <=> N-Acetyl-alpha-D-glucosamine 1-phosphate (R08193, EC 5.4.2.3). Catalysed by phosphoacetylglucosamine mutase: 125648037.
4) N-Acetyl-alpha-D-glucosamine 1-phosphate <=> UDP-N-acetyl-alpha-D-glucosamine. UTP + N-Acetyl-alpha-D-glucosamine 1-phosphate <=> Diphosphate + UDP-N-acetyl-alpha-D-glucosamine (R00416, EC 2.7.7.23). Catalysed by UDP-N-acetylglucosamine/UDP-N-acetylgalactosamine diphosphorylase: 125652296, 130047151.

## Proline metabolism (module M00972, complete in this genome)
1) L-Ornithine <=> L-Glutamate 5-semialdehyde. L-Ornithine + 2-Oxoglutarate <=> L-Glutamate 5-semialdehyde + L-Glutamate (R00667, EC 2.6.1.13). Catalysed by ornithine--oxo-acid transaminase: 125659336.
2) L-Glutamate 5-semialdehyde <=> (S)-1-Pyrroline-5-carboxylate. L-Glutamate 5-semialdehyde <=> (S)-1-Pyrroline-5-carboxylate + H2O (R03314). Non-enzymatic.
3) (S)-1-Pyrroline-5-carboxylate <=> L-Proline. L-Proline + NAD+ <=> (S)-1-Pyrroline-5-carboxylate + NADH + H+ (R01248, EC 1.5.1.2). Catalysed by pyrroline-5-carboxylate reductase: 125645539, 125646738. Alternatively: L-Proline + NADP+ <=> (S)-1-Pyrroline-5-carboxylate + NADPH + H+ (R01251, EC 1.5.1.2). Catalysed by pyrroline-5-carboxylate reductase: 125645539, 125646738.
4) L-Proline <=> (S)-1-Pyrroline-5-carboxylate. L-Proline + Quinone <=> (S)-1-Pyrroline-5-carboxylate + Hydroquinone (R01253, EC 1.5.5.2). Catalysed by proline dehydrogenase: 125670127.

## GPI-anchor remodeling (module M00983, complete in this genome)
1) C22970 <=> C22971. C22970 + H2O <=> C22971 + Hexadecanoic acid (R13398, EC 3.-.-.-). Catalysed by GPI inositol-deacylase: 125668350.
2) C22971 <=> C22963. C22971 + H2O <=> C22963 + Ethanolamine phosphate (R13399, EC 3.1.-.-). Catalysed by ethanolamine phosphate phosphodiesterase: 125682933.
3) C22963 <=> C22964. C22963 + H2O <=> C22964 + Unsaturated fatty acid (R13394, EC 3.1.1.-). Catalysed by post-GPI attachment to proteins factor 3: 125665834.
4) C22964 <=> C22965. C22964 + Stearoyl-CoA <=> C22965 + CoA (R13396, EC 2.3.1.-). Catalysed by post-GPI attachment to proteins factor 2: 125679116, 125679118, 125679119.

## C19-Steroid hormone biosynthesis, pregnenolone => testosterone => dihydrotestosterone (module M00976, complete in this genome)
1) Pregnenolone <=> 17alpha-Hydroxypregnenolone. Pregnenolone + [Reduced NADPH---hemoprotein reductase] + Oxygen <=> 17alpha-Hydroxypregnenolone + [Oxidized NADPH---hemoprotein reductase] + H2O (R03783, EC 1.14.14.19). Catalysed by steroid 17alpha-monooxygenase / 17alpha-hydroxyprogesterone deacetylase: 125646576, 125646578, 125646588, 125663947, 125675636.
2) 17alpha-Hydroxypregnenolone <=> Dehydroepiandrosterone. 17alpha-Hydroxypregnenolone + [Reduced NADPH---hemoprotein reductase] + Oxygen <=> Dehydroepiandrosterone + Acetate + [Oxidized NADPH---hemoprotein reductase] + H2O (R08517, EC 1.14.14.32). Catalysed by steroid 17alpha-monooxygenase / 17alpha-hydroxyprogesterone deacetylase: 125646576, 125646578, 125646588, 125663947, 125675636.
3) Dehydroepiandrosterone <=> Androstenedione. Reaction R01837. No gene is listed for this step.
4) Androstenedione <=> Testosterone. Testosterone + NAD+ <=> Androstenedione + NADH + H+ (R01836, EC 1.1.1.239). Catalysed by 17beta-estradiol 17-dehydrogenase / 3alpha(17beta)-hydroxysteroid dehydrogenase (NAD+) / 3-oxoacyl-[acyl-carrier protein] reductase alpha subunit: 125681457.
5) Testosterone <=> Dihydrotestosterone. Dihydrotestosterone + NADP+ <=> Testosterone + NADPH + H+ (R02497, EC 1.3.1.22). Catalysed by 3-oxo-5-alpha-steroid 4-dehydrogenase 2: 125665974; 3-oxo-5-alpha-steroid 4-dehydrogenase 3 / polyprenol reductase: 125679288.

## Serine biosynthesis, glycerate-3P => serine (module M00020, complete in this genome)
1) 3-Phospho-D-glycerate <=> 3-Phosphonooxypyruvate. 3-Phospho-D-glycerate + NAD+ <=> 3-Phosphonooxypyruvate + NADH + H+ (R01513, EC 1.1.1.95). Catalysed by D-3-phosphoglycerate dehydrogenase / 2-oxoglutarate reductase: 125665221.
2) 3-Phosphonooxypyruvate <=> O-Phospho-L-serine. O-Phospho-L-serine + 2-Oxoglutarate <=> 3-Phosphonooxypyruvate + L-Glutamate (R04173, EC 2.6.1.52). Catalysed by phosphoserine aminotransferase: 125662550.
3) O-Phospho-L-serine <=> L-Serine. O-Phospho-L-serine + H2O <=> L-Serine + Orthophosphate (R00582, EC 3.1.3.3). Catalysed by phosphoserine phosphatase: 125653734.

## GABA (gamma-Aminobutyrate) shunt (module M00027, complete in this genome)
1) L-Glutamate <=> 4-Aminobutanoate. L-Glutamate <=> 4-Aminobutanoate + CO2 (R00261, EC 4.1.1.15). Catalysed by glutamate decarboxylase: 125678747.
2) 4-Aminobutanoate <=> Succinate semialdehyde. 4-Aminobutanoate + 2-Oxoglutarate <=> Succinate semialdehyde + L-Glutamate (R01648, EC 2.6.1.19). Catalysed by 4-aminobutyrate aminotransferase / (S)-3-amino-2-methylpropionate transaminase: 125668134, 130048728.
3) Succinate semialdehyde <=> Succinate. Succinate semialdehyde + NAD+ + H2O <=> Succinate + NADH + H+ (R00713, EC 1.2.1.24). Catalysed by succinate-semialdehyde dehydrogenase: 125653618.

## C10-C20 isoprenoid biosynthesis, non-plant eukaryotes (module M00367, complete in this genome)
1) Dimethylallyl diphosphate + Isopentenyl diphosphate <=> Geranyl diphosphate. Dimethylallyl diphosphate + Isopentenyl diphosphate <=> Diphosphate + Geranyl diphosphate (R01658, EC 2.5.1.1). Catalysed by farnesyl diphosphate synthase: 125646592; geranylgeranyl diphosphate synthase, type III: 125671177.
2) Geranyl diphosphate + Isopentenyl diphosphate <=> trans,trans-Farnesyl diphosphate. Geranyl diphosphate + Isopentenyl diphosphate <=> Diphosphate + trans,trans-Farnesyl diphosphate (R02003, EC 2.5.1.10). Catalysed by farnesyl diphosphate synthase: 125646592; geranylgeranyl diphosphate synthase, type III: 125671177.
3) trans,trans-Farnesyl diphosphate + Isopentenyl diphosphate <=> Geranylgeranyl diphosphate. trans,trans-Farnesyl diphosphate + Isopentenyl diphosphate <=> Diphosphate + Geranylgeranyl diphosphate (R02061, EC 2.5.1.29). Catalysed by geranylgeranyl diphosphate synthase, type III: 125671177.

## Inositol phosphate metabolism, Ins(1,3,4)P3 => phytate (module M00132, complete in this genome)
1) 1D-myo-Inositol 1,3,4-trisphosphate <=> 1D-myo-Inositol 1,3,4,6-tetrakisphosphate. ATP + 1D-myo-Inositol 1,3,4-trisphosphate <=> ADP + 1D-myo-Inositol 1,3,4,6-tetrakisphosphate (R03429, EC 2.7.1.159). Catalysed by inositol-1,3,4-trisphosphate 5/6-kinase / inositol-tetrakisphosphate 1-kinase: 125650656.
2) 1D-myo-Inositol 1,3,4,6-tetrakisphosphate <=> 1D-myo-Inositol 1,3,4,5,6-pentakisphosphate. ATP + 1D-myo-Inositol 1,3,4,6-tetrakisphosphate <=> ADP + 1D-myo-Inositol 1,3,4,5,6-pentakisphosphate (R03478, EC 2.7.1.140). Catalysed by inositol-polyphosphate multikinase: 125670279.
3) 1D-myo-Inositol 1,3,4,5,6-pentakisphosphate <=> Phytic acid. Phytic acid + ADP <=> 1D-myo-Inositol 1,3,4,5,6-pentakisphosphate + ATP (R05202, EC 2.7.1.158). Catalysed by inositol-pentakisphosphate 2-kinase: 130047617.

## Glycosaminoglycan biosynthesis, chondroitin sulfate backbone (module M00058, complete in this genome)
1) (Gal)2 (GlcA)1 (Xyl)1 (Ser)1 <=> (Gal)2 (GalNAc)1 (GlcA)1 (Xyl)1 (Ser)1. UDP-N-acetyl-D-galactosamine + G00157 <=> UDP + G00158 (R05929, EC 2.4.1.174). Catalysed by chondroitin sulfate N-acetylgalactosaminyltransferase 1/2: 125672055.
2) (Gal)2 (GalNAc)1 (GlcA)1 (Xyl)1 (Ser)1 <=> (Gal)2 (GalNAc)1 (GlcA)2 (Xyl)1 (Ser)1. UDP-D-glucuronate + G00158 <=> UDP + G00159 (R05931, EC 2.4.1.226). Catalysed by chondroitin polymerizing factor: 125665936; chondroitin sulfate synthase: 125650524.
3) (Gal)2 (GalNAc)1 (GlcA)2 (Xyl)1 (Ser)1 <=> (Gal)2 (GalNAc)2 (GlcA)2 (Xyl)1 (Ser)1. UDP-N-acetyl-D-galactosamine + G00159 <=> UDP + G00160 (R05932, EC 2.4.1.175). Catalysed by chondroitin polymerizing factor: 125665936; chondroitin sulfate synthase: 125650524.

## Glycosaminoglycan biosynthesis, heparan sulfate backbone (module M00059, complete in this genome)
1) (Gal)2 (GlcA)1 (Xyl)1 (Ser)1 <=> (Gal)2 (GlcA)1 (GlcNAc)1 (Xyl)1 (Ser)1. UDP-N-acetyl-D-glucosamine + G00157 <=> UDP + G00162 (R05930, EC 2.4.1.223). Catalysed by alpha-1,4-N-acetylglucosaminyltransferase EXTL3: 125647197.
2) (Gal)2 (GlcA)1 (GlcNAc)1 (Xyl)1 (Ser)1 <=> (Gal)2 (GlcA)2 (GlcNAc)1 (Xyl)1 (Ser)1. UDP-D-glucuronate + G00162 <=> UDP + G00163 (R05935, EC 2.4.1.225). Catalysed by glucuronyl/N-acetylglucosaminyl transferase EXT1: 125683894; glucuronyl/N-acetylglucosaminyl transferase EXT2: 125674228.
3) (Gal)2 (GlcA)2 (GlcNAc)1 (Xyl)1 (Ser)1 <=> (Gal)2 (GlcA)2 (GlcNAc)2 (Xyl)1 (Ser)1. UDP-N-acetyl-D-glucosamine + G00163 <=> UDP + G00164 (R05936, EC 2.4.1.224). Catalysed by alpha-1,4-N-acetylglucosaminyltransferase EXTL3: 125647197.

## Proline biosynthesis, glutamate => proline (module M00015, complete in this genome)
1) L-Glutamate <=> L-Glutamyl 5-phosphate. ATP + L-Glutamate <=> ADP + L-Glutamyl 5-phosphate (R00239, EC 2.7.2.11). Catalysed by delta-1-pyrroline-5-carboxylate synthetase: 125668359.
2) L-Glutamyl 5-phosphate <=> L-Glutamate 5-semialdehyde. L-Glutamate 5-semialdehyde + Orthophosphate + NADP+ <=> L-Glutamyl 5-phosphate + NADPH + H+ (R03313, EC 1.2.1.41). Catalysed by delta-1-pyrroline-5-carboxylate synthetase: 125668359.
